# Biosynthesis of cofactors - Bacteroides helcogenes
KEGG pathway bhl01240
Organism: Bacteroides helcogenes (Prokaryotes > Bacteria > Bacteroidota > Bacteroides)
Projected from a reference pathway through KEGG orthologs, so not all of it need apply to this organism.
Class: Pathway map

## Cobalamin biosynthesis, cobyrinate a,c-diamide => cobalamin (module M00122, complete in this genome)
1) Cob(II)yrinate a,c diamide => Adenosyl cobyrinate a,c diamide. 2 ATP + 2 Cob(II)yrinate a,c diamide + [Reduced NADPH---hemoprotein reductase] <=> 2 Triphosphate + 2 Adenosyl cobyrinate a,c diamide + [Oxidized NADPH---hemoprotein reductase] (R12184, EC 2.5.1.17). Catalysed by cob(I)alamin adenosyltransferase: Bache_1017, Bache_2250.
2) Adenosyl cobyrinate a,c diamide => Adenosyl cobyrinate hexaamide. Adenosyl cobyrinate a,c diamide + 4 L-Glutamine + 4 ATP + 4 H2O <=> Adenosyl cobyrinate hexaamide + 4 L-Glutamate + 4 Orthophosphate + 4 ADP (R05225, EC 6.3.5.10). Catalysed by adenosylcobyric acid synthase: Bache_2254.
3) Adenosyl cobyrinate hexaamide => Adenosyl cobinamide. ATP + Adenosyl cobyrinate hexaamide + (R)-1-Aminopropan-2-ol <=> ADP + Orthophosphate + Adenosyl cobinamide (R07302, EC 6.3.1.10). Catalysed by adenosylcobinamide-phosphate synthase: Bache_2256.
4) Adenosyl cobinamide => Adenosyl cobinamide phosphate. Adenosyl cobinamide + ATP <=> Adenosyl cobinamide phosphate + ADP (R05221, EC 2.7.1.156). Catalysed by adenosylcobinamide kinase / adenosylcobinamide-phosphate guanylyltransferase: Bache_2262. Alternatively: Adenosyl cobinamide + GTP <=> Adenosyl cobinamide phosphate + GDP (R06558, EC 2.7.1.156). Catalysed by adenosylcobinamide kinase / adenosylcobinamide-phosphate guanylyltransferase: Bache_2262.
  Alternative to steps 3-4: Adenosyl cobyrinate hexaamide => Adenosyl cobinamide phosphate. Adenosyl cobyrinate hexaamide + D-1-Aminopropan-2-ol O-phosphate + ATP <=> Adenosyl cobinamide phosphate + ADP + Orthophosphate (R06529, EC 6.3.1.10). Catalysed by adenosylcobinamide-phosphate synthase: Bache_2256.
5) Adenosyl cobinamide phosphate => Adenosine-GDP-cobinamide. Adenosyl cobinamide phosphate + GTP <=> Adenosine-GDP-cobinamide + Diphosphate (R05222, EC 2.7.7.62). Catalysed by adenosylcobinamide kinase / adenosylcobinamide-phosphate guanylyltransferase: Bache_2262.
6) New starting compound: Dimethylbenzimidazole => N1-(5-Phospho-alpha-D-ribosyl)-5,6-dimethylbenzimidazole. Nicotinate D-ribonucleotide + Dimethylbenzimidazole <=> Nicotinate + N1-(5-Phospho-alpha-D-ribosyl)-5,6-dimethylbenzimidazole + H+ (R04148, EC 2.4.2.21). Catalysed by nicotinate-nucleotide--dimethylbenzimidazole phosphoribosyltransferase: Bache_2261.
7) N1-(5-Phospho-alpha-D-ribosyl)-5,6-dimethylbenzimidazole => alpha-Ribazole. N1-(5-Phospho-alpha-D-ribosyl)-5,6-dimethylbenzimidazole + H2O <=> alpha-Ribazole + Orthophosphate (R04594, EC 3.1.3.73). Catalysed by alpha-ribazole phosphatase: Bache_2259.
8) Adenosine-GDP-cobinamide + alpha-Ribazole => Cobamide coenzyme. Cobamide coenzyme + GMP <=> Adenosine-GDP-cobinamide + alpha-Ribazole (R05223, EC 2.7.8.26). Catalysed by adenosylcobinamide-GDP ribazoletransferase: Bache_2260.

## Tetrahydrofolate biosynthesis, GTP => THF (module M00126, complete in this genome)
1) GTP => Formamidopyrimidine nucleoside triphosphate. GTP + H2O <=> Formamidopyrimidine nucleoside triphosphate (R00428, EC 3.5.4.16). Catalysed by GTP cyclohydrolase IA: Bache_0078.
2) Formamidopyrimidine nucleoside triphosphate => 2,5-Diaminopyrimidine nucleoside triphosphate. Formamidopyrimidine nucleoside triphosphate + H2O <=> 2,5-Diaminopyrimidine nucleoside triphosphate + Formate (R05046, EC 3.5.4.16). Catalysed by GTP cyclohydrolase IA: Bache_0078.
3) 2,5-Diaminopyrimidine nucleoside triphosphate <=> 2,5-Diamino-6-(5'-triphosphoryl-3',4'-trihydroxy-2'-oxopentyl)-amino-4-oxopyrimidine (R05048, EC 3.5.4.16). Catalysed by GTP cyclohydrolase IA: Bache_0078.
4) 2,5-Diamino-6-(5'-triphosphoryl-3',4'-trihydroxy-2'-oxopentyl)-amino-4-oxopyrimidine => 7,8-Dihydroneopterin 3'-triphosphate. 7,8-Dihydroneopterin 3'-triphosphate + H2O <=> 2,5-Diamino-6-(5'-triphosphoryl-3',4'-trihydroxy-2'-oxopentyl)-amino-4-oxopyrimidine (R04639, EC 3.5.4.16). Catalysed by GTP cyclohydrolase IA: Bache_0078.
5) 7,8-Dihydroneopterin 3'-triphosphate => Dihydroneopterin phosphate. Reaction R04638. No gene is listed for this step.
6) Dihydroneopterin phosphate => 7,8-Dihydroneopterin. Reaction R04621. No gene is listed for this step.
  Alternative to steps 5-6: 7,8-Dihydroneopterin 3'-triphosphate => 7,8-Dihydroneopterin. 7,8-Dihydroneopterin 3'-triphosphate + 3 H2O <=> 7,8-Dihydroneopterin + 3 Orthophosphate (R04620, EC 3.1.3.1). Catalysed by alkaline phosphatase: Bache_0060, Bache_0352.
7) 7,8-Dihydroneopterin => 6-(Hydroxymethyl)-7,8-dihydropterin. 7,8-Dihydroneopterin <=> Glycolaldehyde + 6-(Hydroxymethyl)-7,8-dihydropterin (R03504, EC 4.1.2.25). Catalysed by 7,8-dihydroneopterin aldolase/epimerase/oxygenase: Bache_0005.
8) 6-(Hydroxymethyl)-7,8-dihydropterin => 6-Hydroxymethyl-7,8-dihydropterin diphosphate. ATP + 6-(Hydroxymethyl)-7,8-dihydropterin <=> AMP + 6-Hydroxymethyl-7,8-dihydropterin diphosphate (R03503, EC 2.7.6.3). Catalysed by 2-amino-4-hydroxy-6-hydroxymethyldihydropteridine diphosphokinase: Bache_0752, Bache_2443.
9) From the product of step 7: 6-(Hydroxymethyl)-7,8-dihydropterin => Dihydropteroate. 6-(Hydroxymethyl)-7,8-dihydropterin + 4-Aminobenzoate <=> Dihydropteroate + H2O (R03066, EC 2.5.1.15). Catalysed by dihydropteroate synthase: Bache_0367.
10) From the product of step 8: 6-Hydroxymethyl-7,8-dihydropterin diphosphate => Dihydropteroate. 6-Hydroxymethyl-7,8-dihydropterin diphosphate + 4-Aminobenzoate <=> Diphosphate + Dihydropteroate (R03067, EC 2.5.1.15). Catalysed by dihydropteroate synthase: Bache_0367.
11) Dihydropteroate => Dihydrofolate. ATP + Dihydropteroate + L-Glutamate <=> ADP + Orthophosphate + Dihydrofolate (R02237, EC 6.3.2.12, 6.3.2.17). Catalysed by dihydrofolate synthase / folylpolyglutamate synthase: Bache_1895.
12) Dihydrofolate <=> Tetrahydrofolate. Tetrahydrofolate + NAD+ <=> Dihydrofolate + NADH + H+ (R00936, EC 1.5.1.3). Catalysed by dihydrofolate reductase: Bache_3298. Alternatively: Tetrahydrofolate + NADP+ <=> Dihydrofolate + NADPH + H+ (R00939, EC 1.5.1.3). Catalysed by dihydrofolate reductase: Bache_3298.

## De novo pyrimidine biosynthesis, glutamine (+ PRPP) => UMP (module M00051, complete in this genome)
1) L-Glutamine => Carbamoyl phosphate. 2 ATP + L-Glutamine + HCO3- + H2O <=> 2 ADP + Orthophosphate + L-Glutamate + Carbamoyl phosphate (R00575, EC 6.3.5.5). Catalysed by carbamoyl-phosphate synthase large subunit: Bache_0155, Bache_2102; carbamoyl-phosphate synthase small subunit: Bache_2101.
2) Carbamoyl phosphate => N-Carbamoyl-L-aspartate. Carbamoyl phosphate + L-Aspartate <=> Orthophosphate + N-Carbamoyl-L-aspartate (R01397, EC 2.1.3.2). Catalysed by aspartate carbamoyltransferase catalytic subunit: Bache_2471; aspartate carbamoyltransferase regulatory subunit: Bache_2472.
3) N-Carbamoyl-L-aspartate => (S)-Dihydroorotate. (S)-Dihydroorotate + H2O <=> N-Carbamoyl-L-aspartate (R01993, EC 3.5.2.3). Catalysed by dihydroorotase: Bache_2917.
4) (S)-Dihydroorotate => Orotate. (S)-Dihydroorotate + Fumarate <=> Orotate + Succinate (R01867, EC 1.3.98.1). Catalysed by dihydroorotate dehydrogenase (fumarate): Bache_1898. Alternatively: (S)-Dihydroorotate + NAD+ <=> Orotate + H+ + NADH (R01869, EC 1.3.1.14). Catalysed by dihydroorotate dehydrogenase electron transfer subunit: Bache_2300; dihydroorotate dehydrogenase (NAD+) catalytic subunit: Bache_2299.
5) Orotate + 5-Phospho-alpha-D-ribose 1-diphosphate => Orotidine 5'-phosphate. Orotidine 5'-phosphate + Diphosphate <=> Orotate + 5-Phospho-alpha-D-ribose 1-diphosphate (R01870, EC 2.4.2.10). Catalysed by orotate phosphoribosyltransferase: Bache_0317.
6) Orotidine 5'-phosphate => UMP. Orotidine 5'-phosphate <=> UMP + CO2 (R00965, EC 4.1.1.23). Catalysed by orotidine-5'-phosphate decarboxylase: Bache_1397.

## NAD biosynthesis, aspartate => quinolinate => NAD (module M00115, complete in this genome)
1) L-Aspartate => Iminoaspartate. L-Aspartate + Oxygen <=> Iminoaspartate + Hydrogen peroxide (R00481, EC 1.4.3.16). Catalysed by L-aspartate oxidase: Bache_0723.
2) Iminoaspartate => Quinolinate. Quinolinate + 2 H2O + Orthophosphate <=> Iminoaspartate + Glycerone phosphate (R04292, EC 2.5.1.72). Catalysed by quinolinate synthase: Bache_0702.
3) Quinolinate => Nicotinate D-ribonucleotide. Nicotinate D-ribonucleotide + Diphosphate + CO2 <=> Quinolinate + 5-Phospho-alpha-D-ribose 1-diphosphate (R03348, EC 2.4.2.19). Catalysed by nicotinate-nucleotide pyrophosphorylase (carboxylating): Bache_1985.
4) Nicotinate D-ribonucleotide => Deamino-NAD+. ATP + Nicotinate D-ribonucleotide <=> Diphosphate + Deamino-NAD+ (R03005, EC 2.7.7.18). Catalysed by nicotinate-nucleotide adenylyltransferase: Bache_3211.
5) Deamino-NAD+ => NAD+. ATP + Deamino-NAD+ + L-Glutamine + H2O <=> AMP + Diphosphate + NAD+ + L-Glutamate (R00257, EC 6.3.5.1). Catalysed by NAD+ synthase (glutamine-hydrolysing): Bache_2877.

## Pantothenate biosynthesis, valine/L-aspartate => pantothenate (module M00119, complete in this genome)
1) L-Valine <=> 3-Methyl-2-oxobutanoic acid. L-Valine + 2-Oxoglutarate <=> 3-Methyl-2-oxobutanoic acid + L-Glutamate (R01214, EC 2.6.1.42). Catalysed by branched-chain amino acid aminotransferase: Bache_0133.
2) 3-Methyl-2-oxobutanoic acid => 2-Dehydropantoate. 5,10-Methylenetetrahydrofolate + 3-Methyl-2-oxobutanoic acid + H2O <=> Tetrahydrofolate + 2-Dehydropantoate (R01226, EC 2.1.2.11). Catalysed by 3-methyl-2-oxobutanoate hydroxymethyltransferase: Bache_2185.
3) 2-Dehydropantoate => (R)-Pantoate. (R)-Pantoate + NADP+ <=> 2-Dehydropantoate + NADPH + H+ (R02472, EC 1.1.1.169). Catalysed by 2-dehydropantoate 2-reductase: Bache_0673.
4) New starting compound: L-Aspartate => beta-Alanine. L-Aspartate <=> beta-Alanine + CO2 (R00489, EC 4.1.1.11). Catalysed by aspartate 1-decarboxylase: Bache_1459.
5) (R)-Pantoate + beta-Alanine => Pantothenate. ATP + (R)-Pantoate + beta-Alanine <=> AMP + Diphosphate + Pantothenate (R02473, EC 6.3.2.1). Catalysed by pantoate--beta-alanine ligase: Bache_1458.

## Coenzyme A biosynthesis, pantothenate => CoA (module M00120, complete in this genome)
1) Pantothenate => D-4'-Phosphopantothenate. ATP + Pantothenate <=> ADP + D-4'-Phosphopantothenate (R03018, EC 2.7.1.33). Catalysed by type III pantothenate kinase: Bache_1532; type II pantothenate kinase: Bache_1516.
2) D-4'-Phosphopantothenate => (R)-4'-Phosphopantothenoyl-L-cysteine. CTP + D-4'-Phosphopantothenate + L-Cysteine <=> CMP + Diphosphate + (R)-4'-Phosphopantothenoyl-L-cysteine (R04231, EC 6.3.2.5). Catalysed by phosphopantothenoylcysteine decarboxylase / phosphopantothenate---cysteine ligase: Bache_1890.
3) (R)-4'-Phosphopantothenoyl-L-cysteine => Pantetheine 4'-phosphate. (R)-4'-Phosphopantothenoyl-L-cysteine <=> Pantetheine 4'-phosphate + CO2 (R03269, EC 4.1.1.36). Catalysed by phosphopantothenoylcysteine decarboxylase / phosphopantothenate---cysteine ligase: Bache_1890.
4) Pantetheine 4'-phosphate => Dephospho-CoA. ATP + Pantetheine 4'-phosphate <=> Diphosphate + Dephospho-CoA (R03035, EC 2.7.7.3). Catalysed by pantetheine-phosphate adenylyltransferase: Bache_0819.
5) Dephospho-CoA => CoA. ATP + Dephospho-CoA <=> ADP + CoA (R00130, EC 2.7.1.24). Catalysed by dephospho-CoA kinase: Bache_1700.

## Biotin biosynthesis, pimeloyl-ACP/CoA => biotin (module M00123, complete in this genome)
1) Pimeloyl-[acyl-carrier protein] => 8-Amino-7-oxononanoate. Pimeloyl-[acyl-carrier protein] + L-Alanine <=> 8-Amino-7-oxononanoate + Acyl-carrier protein + CO2 (R10124, EC 2.3.1.47). Catalysed by 8-amino-7-oxononanoate synthase: Bache_2093, Bache_2319.
2) New starting compound: Pimeloyl-CoA => 8-Amino-7-oxononanoate. Pimeloyl-CoA + L-Alanine <=> 8-Amino-7-oxononanoate + CoA + CO2 (R03210, EC 2.3.1.47). Catalysed by 8-amino-7-oxononanoate synthase: Bache_2093, Bache_2319.
3) 8-Amino-7-oxononanoate => 7,8-Diaminononanoate. S-Adenosyl-L-methionine + 8-Amino-7-oxononanoate <=> S-Adenosyl-4-methylthio-2-oxobutanoate + 7,8-Diaminononanoate (R03231, EC 2.6.1.62). Catalysed by adenosylmethionine---8-amino-7-oxononanoate aminotransferase: Bache_2094.
4) 7,8-Diaminononanoate => Dethiobiotin. ATP + 7,8-Diaminononanoate + CO2 <=> ADP + Orthophosphate + Dethiobiotin (R03182, EC 6.3.3.3). Catalysed by dethiobiotin synthetase: Bache_2090.
5) Dethiobiotin => Biotin. Dethiobiotin + Sulfur donor + 2 S-Adenosyl-L-methionine + 2 e- + 2 H+ <=> Biotin + 2 L-Methionine + 2 5'-Deoxyadenosine (R01078, EC 2.8.1.6). Catalysed by biotin synthase: Bache_2146.

## C1-unit interconversion, prokaryotes (module M00140, complete in this genome)
1) Tetrahydrofolate => 5,10-Methylenetetrahydrofolate. 5,10-Methylenetetrahydrofolate + Glycine + H2O <=> Tetrahydrofolate + L-Serine (R00945, EC 2.1.2.1). Catalysed by glycine hydroxymethyltransferase: Bache_2475.
2) 5,10-Methylenetetrahydrofolate <=> 5,10-Methenyltetrahydrofolate. 5,10-Methylenetetrahydrofolate + NADP+ <=> 5,10-Methenyltetrahydrofolate + NADPH (R01220, EC 1.5.1.5). Catalysed by methylenetetrahydrofolate dehydrogenase (NADP+) / methenyltetrahydrofolate cyclohydrolase: 5 (Bache_1822).
3) 5,10-Methenyltetrahydrofolate <=> 10-Formyltetrahydrofolate. 5,10-Methenyltetrahydrofolate + H2O <=> 10-Formyltetrahydrofolate + H+ (R01655, EC 3.5.4.9). Catalysed by methylenetetrahydrofolate dehydrogenase (NADP+) / methenyltetrahydrofolate cyclohydrolase: 5; methenyltetrahydrofolate cyclohydrolase: Bache_1093.
4) 10-Formyltetrahydrofolate => Tetrahydrofolate. Tetrahydrofolate + Formate + ATP <=> ADP + Orthophosphate + 10-Formyltetrahydrofolate (R00943, EC 6.3.4.3). Catalysed by formate--tetrahydrofolate ligase: Bache_2476.

## Lipoic acid biosynthesis, plants and bacteria, octanoyl-ACP => dihydrolipoyl-E2/H (module M00881, complete in this genome)
1) Octanoyl-[acp] => [Lipoyl-carrier protein E2]-N6-octanoyl-L-lysine. Octanoyl-[acp] + Lipoyl-carrier protein E2 <=> [Lipoyl-carrier protein E2]-N6-octanoyl-L-lysine + Acyl-carrier protein (R12427, EC 2.3.1.181). Catalysed by lipoyl(octanoyl) transferase: Bache_2581.
2) [Lipoyl-carrier protein E2]-N6-octanoyl-L-lysine => Enzyme N6-(dihydrolipoyl)lysine. [Lipoyl-carrier protein E2]-N6-octanoyl-L-lysine + [Fe-S] cluster scaffold protein carrying a [4Fe-4S]2+ cluster + 2 S-Adenosyl-L-methionine + 2 Reduced [2Fe-2S] ferredoxin + 8 H+ <=> Enzyme N6-(dihydrolipoyl)lysine + [Fe-S] cluster scaffold protein + 2 Hydrogen sulfide + 4 Fe2+ + 2 L-Methionine + 2 5'-Deoxyadenosine + 2 Oxidized [2Fe-2S] ferredoxin (R12423, EC 2.8.1.8). Catalysed by lipoyl synthase: Bache_1335.
3) From the substrate of step 1: Octanoyl-[acp] => [Glycine cleavage system H]-N6-octanoyl-L-lysine. Octanoyl-[acp] + Glycine cleavage system H <=> [Glycine cleavage system H]-N6-octanoyl-L-lysine + Acyl-carrier protein (R12428, EC 2.3.1.181). Catalysed by lipoyl(octanoyl) transferase: Bache_2581.
4) [Glycine cleavage system H]-N6-octanoyl-L-lysine => Dihydrolipoylprotein. [Glycine cleavage system H]-N6-octanoyl-L-lysine + [Fe-S] cluster scaffold protein carrying a [4Fe-4S]2+ cluster + 2 S-Adenosyl-L-methionine + 2 Reduced [2Fe-2S] ferredoxin + 8 H+ <=> Dihydrolipoylprotein + [Fe-S] cluster scaffold protein + 2 Hydrogen sulfide + 4 Fe2+ + 2 L-Methionine + 2 5'-Deoxyadenosine + 2 Oxidized [2Fe-2S] ferredoxin (R12424, EC 2.8.1.8). Catalysed by lipoyl synthase: Bache_1335.

## Riboflavin biosynthesis, plants and bacteria, GTP => riboflavin/FMN/FAD (module M00125, partly present)
1) GTP => 2,5-Diamino-6-(5-phospho-D-ribosylamino)pyrimidin-4(3H)-one. GTP + 4 H2O <=> Formate + 2,5-Diamino-6-(5-phospho-D-ribosylamino)pyrimidin-4(3H)-one + 2 Orthophosphate (R00425, EC 3.5.4.25). Catalysed by 3,4-dihydroxy 2-butanone 4-phosphate synthase / GTP cyclohydrolase II: Bache_0215.
2) 2,5-Diamino-6-(5-phospho-D-ribosylamino)pyrimidin-4(3H)-one => 5-Amino-6-(5'-phosphoribosylamino)uracil. 2,5-Diamino-6-(5-phospho-D-ribosylamino)pyrimidin-4(3H)-one + H2O <=> 5-Amino-6-(5'-phosphoribosylamino)uracil + Ammonia (R03459, EC 3.5.4.26). Catalysed by diaminohydroxyphosphoribosylaminopyrimidine deaminase / 5-amino-6-(5-phosphoribosylamino)uracil reductase: Bache_0320.
3) 5-Amino-6-(5'-phosphoribosylamino)uracil => 5-Amino-6-(5'-phospho-D-ribitylamino)uracil. 5-Amino-6-(5'-phospho-D-ribitylamino)uracil + NADP+ <=> 5-Amino-6-(5'-phosphoribosylamino)uracil + NADPH + H+ (R03458, EC 1.1.1.193). Catalysed by diaminohydroxyphosphoribosylaminopyrimidine deaminase / 5-amino-6-(5-phosphoribosylamino)uracil reductase: Bache_0320.
4) 5-Amino-6-(5'-phospho-D-ribitylamino)uracil => 5-Amino-6-(1-D-ribitylamino)uracil. Reaction R07280. No gene is listed for this step.
5) New starting compound: D-Ribulose 5-phosphate => L-3,4-Dihydroxybutan-2-one 4-phosphate. D-Ribulose 5-phosphate <=> L-3,4-Dihydroxybutan-2-one 4-phosphate + Formate (R07281, EC 4.1.99.12). Catalysed by 3,4-dihydroxy 2-butanone 4-phosphate synthase / GTP cyclohydrolase II: Bache_0215.
6) 5-Amino-6-(1-D-ribitylamino)uracil + L-3,4-Dihydroxybutan-2-one 4-phosphate => 6,7-Dimethyl-8-(D-ribityl)lumazine. 5-Amino-6-(1-D-ribitylamino)uracil + L-3,4-Dihydroxybutan-2-one 4-phosphate <=> 6,7-Dimethyl-8-(D-ribityl)lumazine + 2 H2O + Orthophosphate (R04457, EC 2.5.1.78). Catalysed by 6,7-dimethyl-8-ribityllumazine synthase: Bache_1439.
7) 6,7-Dimethyl-8-(D-ribityl)lumazine => Riboflavin. 2 6,7-Dimethyl-8-(D-ribityl)lumazine <=> Riboflavin + 5-Amino-6-(1-D-ribitylamino)uracil (R00066, EC 2.5.1.9). Catalysed by riboflavin synthase: Bache_1923.
8) Riboflavin => FMN. ATP + Riboflavin <=> ADP + FMN (R00549, EC 2.7.1.26). Catalysed by riboflavin kinase / FMN adenylyltransferase: riboflavin kinase (Bache_0970).
9) FMN => FAD. ATP + FMN <=> Diphosphate + FAD (R00161, EC 2.7.7.2). Catalysed by riboflavin kinase / FMN adenylyltransferase: riboflavin kinase.

## Pimeloyl-ACP biosynthesis, BioC-BioH pathway, malonyl-ACP => pimeloyl-ACP (module M00572, partly present)
1) Malonyl-[acyl-carrier protein] => Malonyl-[acp] methyl ester. S-Adenosyl-L-methionine + Malonyl-[acyl-carrier protein] <=> S-Adenosyl-L-homocysteine + Malonyl-[acp] methyl ester (R09543, EC 2.1.1.197). Catalysed by malonyl-CoA O-methyltransferase: Bache_2091.
2) Malonyl-[acp] methyl ester => 3-Ketoglutaryl-[acp] methyl ester. Malonyl-[acp] methyl ester + Malonyl-[acyl-carrier protein] <=> 3-Ketoglutaryl-[acp] methyl ester + CO2 + Acyl-carrier protein (R10115, EC 2.3.1.179). Catalysed by 3-oxoacyl-[acyl-carrier-protein] synthase II: Bache_0554.
3) 3-Ketoglutaryl-[acp] methyl ester => 3-Hydroxyglutaryl-[acp] methyl ester. 3-Ketoglutaryl-[acp] methyl ester + NADPH + H+ <=> 3-Hydroxyglutaryl-[acp] methyl ester + NADP+ (R10116, EC 1.1.1.100). Catalysed by 3-oxoacyl-[acyl-carrier protein] reductase: Bache_1116, Bache_2967.
4) 3-Hydroxyglutaryl-[acp] methyl ester => Enoylglutaryl-[acp] methyl ester. Reaction R10117. No gene is listed for this step.
5) Enoylglutaryl-[acp] methyl ester => Glutaryl-[acp] methyl ester. Enoylglutaryl-[acp] methyl ester + NADPH + H+ <=> Glutaryl-[acp] methyl ester + NADP+ (R10118, EC 1.3.1.10). Catalysed by enoyl-[acyl-carrier protein] reductase I: Bache_1332.
6) Glutaryl-[acp] methyl ester => 3-Ketopimeloyl-[acp] methyl ester. Glutaryl-[acp] methyl ester + Malonyl-[acyl-carrier protein] <=> 3-Ketopimeloyl-[acp] methyl ester + CO2 + Acyl-carrier protein (R10119, EC 2.3.1.179). Catalysed by 3-oxoacyl-[acyl-carrier-protein] synthase II: Bache_0554.
7) 3-Ketopimeloyl-[acp] methyl ester => 3-Hydroxypimeloyl-[acp] methyl ester. 3-Ketopimeloyl-[acp] methyl ester + NADPH + H+ <=> 3-Hydroxypimeloyl-[acp] methyl ester + NADP+ (R10120, EC 1.1.1.100). Catalysed by 3-oxoacyl-[acyl-carrier protein] reductase: Bache_1116, Bache_2967.
8) 3-Hydroxypimeloyl-[acp] methyl ester => Enoylpimeloyl-[acp] methyl ester. Reaction R10121. No gene is listed for this step.
9) Enoylpimeloyl-[acp] methyl ester => Pimeloyl-[acyl-carrier protein] methyl ester. Enoylpimeloyl-[acp] methyl ester + NADPH + H+ <=> Pimeloyl-[acyl-carrier protein] methyl ester + NADP+ (R10122, EC 1.3.1.10). Catalysed by enoyl-[acyl-carrier protein] reductase I: Bache_1332.
10) Pimeloyl-[acyl-carrier protein] methyl ester => Pimeloyl-[acyl-carrier protein]. Pimeloyl-[acyl-carrier protein] methyl ester + H2O <=> Pimeloyl-[acyl-carrier protein] + Methanol (R09725, EC 3.1.1.85). Catalysed by pimeloyl-[acyl-carrier protein] methyl ester esterase: Bache_2092.

## Thiamine biosynthesis, prokaryotes, AIR (+ DXP/tyrosine) => TMP/TPP (module M00127, partly present)
1) Sulfur-carrier protein => Adenylyl-[sulfur-carrier protein]. Reaction R07459. No gene is listed for this step.
2) Adenylyl-[sulfur-carrier protein] => Thiocarboxy-[sulfur-carrier protein]. Reaction R07461. No gene is listed for this step.
3) New starting compound: L-Tyrosine => Iminoglycine. L-Tyrosine + S-Adenosyl-L-methionine + Reduced acceptor <=> Iminoglycine + 4-Cresol + 5'-Deoxyadenosine + L-Methionine + Acceptor (R10246, EC 4.1.99.19). Catalysed by 2-iminoacetate synthase: Bache_2147, Bache_2364.
4) 1-Deoxy-D-xylulose 5-phosphate + Iminoglycine + Thiocarboxy-[sulfur-carrier protein] => 2-[(2R,5Z)-2-Carboxy-4-methylthiazol-5(2H)-ylidene]ethyl phosphate. 1-Deoxy-D-xylulose 5-phosphate + Iminoglycine + Thiocarboxy-[sulfur-carrier protein] <=> 2-[(2R,5Z)-2-Carboxy-4-methylthiazol-5(2H)-ylidene]ethyl phosphate + Sulfur-carrier protein + 2 H2O (R10247, EC 2.8.1.10). Catalysed by thiazole synthase: Bache_2362.
5) 2-[(2R,5Z)-2-Carboxy-4-methylthiazol-5(2H)-ylidene]ethyl phosphate => 2-(2-Carboxy-4-methylthiazol-5-yl)ethyl phosphate. Reaction R09977. No gene is listed for this step.
6) New starting compound: Aminoimidazole ribotide => 4-Amino-2-methyl-5-(phosphooxymethyl)pyrimidine. Aminoimidazole ribotide + S-Adenosyl-L-methionine <=> 4-Amino-2-methyl-5-(phosphooxymethyl)pyrimidine + 5'-Deoxyadenosine + L-Methionine + Formate + CO (R03472, EC 4.1.99.17). Catalysed by phosphomethylpyrimidine synthase: Bache_2363.
7) 4-Amino-2-methyl-5-(phosphooxymethyl)pyrimidine => 4-Amino-5-hydroxymethyl-2-methylpyrimidine diphosphate. ATP + 4-Amino-2-methyl-5-(phosphooxymethyl)pyrimidine <=> ADP + 4-Amino-5-hydroxymethyl-2-methylpyrimidine diphosphate (R04509, EC 2.7.4.7). Catalysed by hydroxymethylpyrimidine/phosphomethylpyrimidine kinase: Bache_2367.
8) 4-Amino-5-hydroxymethyl-2-methylpyrimidine diphosphate + 2-(2-Carboxy-4-methylthiazol-5-yl)ethyl phosphate => Thiamin monophosphate. 4-Amino-5-hydroxymethyl-2-methylpyrimidine diphosphate + 2-(2-Carboxy-4-methylthiazol-5-yl)ethyl phosphate <=> Thiamin monophosphate + Diphosphate + CO2 (R10712, EC 2.5.1.3). Catalysed by thiamine-phosphate pyrophosphorylase: Bache_2361, Bache_2366, Bache_2548.
9) Thiamin monophosphate => Thiamin diphosphate. ATP + Thiamin monophosphate <=> ADP + Thiamin diphosphate (R00617, EC 2.7.4.16). Catalysed by thiamine-monophosphate kinase: Bache_3177.

## Menaquinone biosynthesis, chorismate (+ polyprenyl-PP) => menaquinol (module M00116, partly present)
1) Chorismate <=> Isochorismate. Reaction R01717. No gene is listed for this step.
2) Isochorismate => 2-Succinyl-5-enolpyruvyl-6-hydroxy-3-cyclohexene-1-carboxylate. Isochorismate + 2-Oxoglutarate <=> 2-Succinyl-5-enolpyruvyl-6-hydroxy-3-cyclohexene-1-carboxylate + CO2 (R08165, EC 2.2.1.9). Catalysed by 2-succinyl-5-enolpyruvyl-6-hydroxy-3-cyclohexene-1-carboxylate synthase: Bache_2744.
3) 2-Succinyl-5-enolpyruvyl-6-hydroxy-3-cyclohexene-1-carboxylate => (1R,6R)-6-Hydroxy-2-succinylcyclohexa-2,4-diene-1-carboxylate. Reaction R08166. No gene is listed for this step.
4) (1R,6R)-6-Hydroxy-2-succinylcyclohexa-2,4-diene-1-carboxylate => 2-Succinylbenzoate. Reaction R04031. No gene is listed for this step.
5) 2-Succinylbenzoate => 2-Succinylbenzoyl-CoA. ATP + 2-Succinylbenzoate + CoA <=> AMP + Diphosphate + 2-Succinylbenzoyl-CoA (R04030, EC 6.2.1.26). Catalysed by o-succinylbenzoate---CoA ligase: Bache_2741.
6) 2-Succinylbenzoyl-CoA => 1,4-Dihydroxy-2-naphthoyl-CoA. 2-Succinylbenzoyl-CoA <=> 1,4-Dihydroxy-2-naphthoyl-CoA + H2O (R07263, EC 4.1.3.36). Catalysed by naphthoate synthase: Bache_2743.
7) 1,4-Dihydroxy-2-naphthoyl-CoA => 1,4-Dihydroxy-2-naphthoate. Reaction R07262. No gene is listed for this step.
8) 1,4-Dihydroxy-2-naphthoate + all-trans-Polyprenyl diphosphate => Demethylmenaquinol. all-trans-Polyprenyl diphosphate + 1,4-Dihydroxy-2-naphthoate <=> Demethylmenaquinol + Diphosphate + CO2 (R10757, EC 2.5.1.74). Catalysed by 1,4-dihydroxy-2-naphthoate polyprenyltransferase: Bache_3267.
9) Demethylmenaquinol => Menaquinol. Demethylmenaquinol + S-Adenosyl-L-methionine <=> Menaquinol + S-Adenosyl-L-homocysteine (R09736, EC 2.1.1.163). Catalysed by demethylmenaquinone methyltransferase / 2-methoxy-6-polyprenyl-1,4-benzoquinol methylase: Bache_1415.

## Adenine ribonucleotide biosynthesis, IMP => ADP,ATP (module M00049, partly present)
1) IMP => N6-(1,2-Dicarboxyethyl)-AMP. GTP + IMP + L-Aspartate <=> GDP + Orthophosphate + N6-(1,2-Dicarboxyethyl)-AMP (R01135, EC 6.3.4.4). Catalysed by adenylosuccinate synthase: Bache_3159.
2) N6-(1,2-Dicarboxyethyl)-AMP => AMP. N6-(1,2-Dicarboxyethyl)-AMP <=> Fumarate + AMP (R01083, EC 4.3.2.2). Catalysed by adenylosuccinate lyase: Bache_0152.
3) AMP => ADP. ATP + AMP <=> 2 ADP (R00127, EC 2.7.4.3). Catalysed by adenylate kinase: Bache_1424.
4) ADP => ATP. Reaction R00331. No gene is listed for this step.

## Pyrimidine ribonucleotide biosynthesis, UMP => UDP/UTP,CDP/CTP (module M00052, partly present)
1) UMP <=> UDP. ATP + UMP <=> ADP + UDP (R00158, EC 2.7.4.22). Catalysed by uridylate kinase: Bache_1199.
2) UDP <=> UTP. Reaction R00156. No gene is listed for this step.
3) UTP => CTP. ATP + UTP + Ammonia <=> ADP + Orthophosphate + CTP (R00571, EC 6.3.4.2). Catalysed by CTP synthase: Bache_2503. Alternatively: ATP + UTP + L-Glutamine + H2O <=> ADP + Orthophosphate + CTP + L-Glutamate (R00573, EC 6.3.4.2). Catalysed by CTP synthase: Bache_2503.
4) CTP <=> CDP. Reaction R00570. No gene is listed for this step.

## Further reactions
  Sirohydrochlorin => Cobalt-sirohydrochlorin. Sirohydrochlorin + Cobalt ion <=> Cobalt-sirohydrochlorin + 2 H+ (R05807, EC 4.99.1.3). Catalysed by sirohydrochlorin cobaltochelatase: Bache_2221, Bache_2225.
  Cobalt-sirohydrochlorin => Cobalt-factor III. Cobalt-sirohydrochlorin + S-Adenosyl-L-methionine <=> Cobalt-factor III + S-Adenosyl-L-homocysteine (R05808, EC 2.1.1.151). Catalysed by precorrin-2/cobalt-factor-2 C20-methyltransferase: precorrin-2 C20-methyltransferase (Bache_2204).
  Cobalt-precorrin 5B => Cobalt-precorrin 6. Cobalt-precorrin 5B + S-Adenosyl-L-methionine <=> Cobalt-precorrin 6 + S-Adenosyl-L-homocysteine (R07773, EC 2.1.1.195). Catalysed by cobalt-precorrin-5B (C1)-methyltransferase: Bache_2213.
  Cobalt-dihydro-precorrin 6 => Cobalt-precorrin 7. Cobalt-dihydro-precorrin 6 + S-Adenosyl-L-methionine <=> Cobalt-precorrin 7 + S-Adenosyl-L-homocysteine + CO2 (R07774, EC 2.1.1.196). Catalysed by precorrin-6B C5,15-methyltransferase / cobalt-precorrin-6B C5,C15-methyltransferase: Bache_2215.
  Cobalt-precorrin 7 => Cobalt-precorrin 8. Cobalt-precorrin 7 + S-Adenosyl-L-methionine <=> Cobalt-precorrin 8 + S-Adenosyl-L-homocysteine (R07775, EC 2.1.1.289). Catalysed by precorrin-6B C5,15-methyltransferase / cobalt-precorrin-6B C5,C15-methyltransferase: Bache_2215.
  Cobyrinate => Cob(II)yrinate a,c diamide. Cobyrinate + 2 L-Glutamine + 2 ATP + 2 H2O <=> Cob(II)yrinate a,c diamide + 2 L-Glutamate + 2 ADP + 2 Orthophosphate (R05815, EC 6.3.5.11). Catalysed by cobyrinic acid a,c-diamide synthase: hydrogenobyrinic acid a (Bache_2233).
  Precorrin 2 => Precorrin 3A. S-Adenosyl-L-methionine + Precorrin 2 <=> S-Adenosyl-L-homocysteine + Precorrin 3A + H+ (R03948, EC 2.1.1.130). Catalysed by precorrin-2/cobalt-factor-2 C20-methyltransferase: precorrin-2 C20-methyltransferase.
  Precorrin 6Y => Precorrin 8X. 2 S-Adenosyl-L-methionine + Precorrin 6Y <=> 2 S-Adenosyl-L-homocysteine + Precorrin 8X + CO2 (R05149, EC 2.1.1.132). Catalysed by precorrin-6B C5,15-methyltransferase / cobalt-precorrin-6B C5,C15-methyltransferase: Bache_2215.
  Hydrogenobyrinate => Hydrogenobyrinate a,c diamide. Hydrogenobyrinate + 2 L-Glutamine + 2 ATP + 2 H2O <=> Hydrogenobyrinate a,c diamide + 2 Orthophosphate + 2 L-Glutamate + 2 ADP (R05224, EC 6.3.5.9). Catalysed by cobyrinic acid a,c-diamide synthase: hydrogenobyrinic acid a.
  Hydrogenobyrinate a,c diamide => Cob(II)yrinate a,c diamide. Hydrogenobyrinate a,c diamide + Cobalt ion + ATP + H2O <=> Cob(II)yrinate a,c diamide + Orthophosphate + ADP + H+ (R05227, EC 6.6.1.2). Catalysed by cobaltochelatase CobN: Bache_3229.
  L-Glutamate => L-Glutamyl-tRNA(Glu). tRNA(Glu) + L-Glutamate + ATP <=> L-Glutamyl-tRNA(Glu) + Diphosphate + AMP (R05578, EC 6.1.1.17). Catalysed by glutamyl-tRNA synthetase: Bache_1034.
  Hydroxymethylbilane => Uroporphyrinogen III. Hydroxymethylbilane <=> Uroporphyrinogen III + H2O (R03165, EC 4.2.1.75). Catalysed by uroporphyrinogen-III synthase: Bache_0760, Bache_2772.
  Coproporphyrinogen III => Protoporphyrinogen IX. Coproporphyrinogen III + 2 S-Adenosyl-L-methionine <=> Protoporphyrinogen IX + 2 CO2 + 2 L-Methionine + 2 5'-Deoxyadenosine (R06895, EC 1.3.98.3). Catalysed by oxygen-independent coproporphyrinogen III oxidase: Bache_2770.
  Protoporphyrinogen IX => Protoporphyrin. Protoporphyrinogen IX + 3 Oxygen <=> Protoporphyrin + 3 Hydrogen peroxide (R03222, EC 1.3.3.4). Catalysed by protoporphyrinogen/coproporphyrinogen III oxidase: Bache_2771.
  2-Methoxy-6-all-trans-polyprenyl-1,4-benzoquinol => 5-Methoxy-2-methyl-3-(all-trans-polyprenyl)benzene-1,4-diol. S-Adenosyl-L-methionine + 2-Methoxy-6-all-trans-polyprenyl-1,4-benzoquinol <=> S-Adenosyl-L-homocysteine + 5-Methoxy-2-methyl-3-(all-trans-polyprenyl)benzene-1,4-diol (R09737, EC 2.1.1.201). Catalysed by demethylmenaquinone methyltransferase / 2-methoxy-6-polyprenyl-1,4-benzoquinol methylase: Bache_1415.
  Coproporphyrinogen III => Coproporphyrin III. Coproporphyrinogen III + 3 Oxygen <=> Coproporphyrin III + 3 Hydrogen peroxide (R04178, EC 1.3.3.15). Catalysed by protoporphyrinogen/coproporphyrinogen III oxidase: Bache_2771.
  D-Fructose 6-phosphate => D-Mannose 6-phosphate. D-Mannose 6-phosphate <=> D-Fructose 6-phosphate (R00772, EC 5.3.1.8). Catalysed by mannose-6-phosphate isomerase: Bache_2862.
  UDP-glucose => UDP-glucuronate. UDP-glucose + H2O + 2 NAD+ <=> UDP-glucuronate + 2 NADH + 2 H+ (R00286, EC 1.1.1.22). Catalysed by UDPglucose 6-dehydrogenase: Bache_2331.
  4-Phospho-D-erythronate <=> 2-Oxo-3-hydroxy-4-phosphobutanoate. 4-Phospho-D-erythronate + NAD+ <=> 2-Oxo-3-hydroxy-4-phosphobutanoate + NADH + H+ (R04210, EC 1.1.1.290). Catalysed by erythronate-4-phosphate dehydrogenase: Bache_0551.
  2-Oxo-3-hydroxy-4-phosphobutanoate <=> O-Phospho-4-hydroxy-L-threonine. O-Phospho-4-hydroxy-L-threonine + 2-Oxoglutarate <=> 2-Oxo-3-hydroxy-4-phosphobutanoate + L-Glutamate (R05085, EC 2.6.1.52). Catalysed by phosphoserine aminotransferase: Bache_2616.
  3-Amino-2-oxopropyl phosphate => Pyridoxine phosphate. 3-Amino-2-oxopropyl phosphate + 1-Deoxy-D-xylulose 5-phosphate <=> Pyridoxine phosphate + Orthophosphate + 2 H2O (R05838, EC 2.6.99.2). Catalysed by pyridoxine 5-phosphate synthase: Bache_0090.
  Thiamin monophosphate => Thiamine. Thiamin monophosphate + H2O <=> Thiamine + Orthophosphate (R02135, EC 3.1.3.1). Catalysed by alkaline phosphatase: Bache_0060, Bache_0352.
  Thiamine => Thiamin diphosphate. ATP + Thiamine <=> AMP + Thiamin diphosphate (R00619, EC 2.7.6.2). Catalysed by thiamine pyrophosphokinase: Bache_1170.
  8-Amino-7-(carboxyamino)nonanoate => Dethiobiotin. 8-Amino-7-(carboxyamino)nonanoate + ATP <=> Dethiobiotin + ADP + Orthophosphate (R12934, EC 6.3.3.3). Catalysed by dethiobiotin synthetase: Bache_2090.
  Chorismate => 4-Amino-4-deoxychorismate. Chorismate + L-Glutamine <=> 4-Amino-4-deoxychorismate + L-Glutamate (R01716, EC 2.6.1.85). Catalysed by para-aminobenzoate synthetase component I: Bache_1229.
  4-Amino-4-deoxychorismate => 4-Aminobenzoate. 4-Amino-4-deoxychorismate <=> 4-Aminobenzoate + Pyruvate (R05553, EC 4.1.3.38). Catalysed by 4-amino-4-deoxychorismate lyase: Bache_1228.
  GTP => 7,8-Dihydroneopterin 3'-triphosphate. GTP + H2O <=> 7,8-Dihydroneopterin 3'-triphosphate + Formate (R00424, EC 3.5.4.16). Catalysed by GTP cyclohydrolase IA: Bache_0078.
  7,8-Dihydroneopterin 3'-triphosphate => 6-Pyruvoyltetrahydropterin. 7,8-Dihydroneopterin 3'-triphosphate <=> 6-Pyruvoyltetrahydropterin + Triphosphate (R04286, EC 4.2.3.12). Catalysed by 6-pyruvoyltetrahydropterin/6-carboxytetrahydropterin synthase: Bache_1577.
  4-Methyl-5-(2-phosphooxyethyl)thiazole + 4-Amino-5-hydroxymethyl-2-methylpyrimidine diphosphate => Thiamin monophosphate. 4-Amino-5-hydroxymethyl-2-methylpyrimidine diphosphate + 4-Methyl-5-(2-phosphooxyethyl)thiazole <=> Diphosphate + Thiamin monophosphate (R03223, EC 2.5.1.3). Catalysed by thiamine-phosphate pyrophosphorylase: Bache_2361, Bache_2366, Bache_2548.
  NAD+ => NADP+. ATP + NAD+ <=> ADP + NADP+ (R00104, EC 2.7.1.23). Catalysed by NAD+ kinase: Bache_0091.
  Dihydrofolate <=> Folate. Dihydrofolate + NAD+ <=> Folate + NADH + H+ (R02235, EC 1.5.1.3). Catalysed by dihydrofolate reductase: Bache_3298.
  Folate => Tetrahydrofolate. Tetrahydrofolate + 2 NAD+ <=> Folate + 2 NADH + 2 H+ (R00937, EC 1.5.1.3). Catalysed by dihydrofolate reductase: Bache_3298.
  Tetrahydrofolate <=> THF-L-glutamate. ATP + Tetrahydrofolate + L-Glutamate <=> ADP + Orthophosphate + THF-L-glutamate (R00942, EC 6.3.2.17). Catalysed by dihydrofolate synthase / folylpolyglutamate synthase: Bache_1895.
  Folate => Tetrahydrofolate. Tetrahydrofolate + 2 NADP+ <=> Folate + 2 NADPH + 2 H+ (R00940, EC 1.5.1.3). Catalysed by dihydrofolate reductase: Bache_3298.
  Dihydrofolate <=> Folate. Dihydrofolate + NADP+ <=> Folate + NADPH + H+ (R02236, EC 1.5.1.3). Catalysed by dihydrofolate reductase: Bache_3298.
  UDP-glucuronate <=> UDP-D-galacturonate (R01385, EC 5.1.3.6). Catalysed by UDP-glucuronate 4-epimerase: Bache_0967.
  4-Amino-5-hydroxymethyl-2-methylpyrimidine => 4-Amino-2-methyl-5-(phosphooxymethyl)pyrimidine. ATP + 4-Amino-5-hydroxymethyl-2-methylpyrimidine <=> ADP + 4-Amino-2-methyl-5-(phosphooxymethyl)pyrimidine (R03471, EC 2.7.1.49). Catalysed by hydroxymethylpyrimidine/phosphomethylpyrimidine kinase: Bache_2367.
  Enzyme N6-(dihydrolipoyl)lysine <=> Enzyme N6-(lipoyl)lysine. Enzyme N6-(dihydrolipoyl)lysine + NAD+ <=> Enzyme N6-(lipoyl)lysine + NADH + H+ (R07618, EC 1.8.1.4). Catalysed by dihydrolipoyl dehydrogenase: Bache_0734.
  Pyridoxal <=> Pyridoxal phosphate. ATP + Pyridoxal <=> ADP + Pyridoxal phosphate (R00174, EC 2.7.1.35). Catalysed by pyridoxine kinase: Bache_1576.
  L-Methionine => S-Adenosyl-L-methionine. Orthophosphate + Diphosphate + S-Adenosyl-L-methionine <=> ATP + L-Methionine + H2O (R00177, EC 2.5.1.6). Catalysed by S-adenosylmethionine synthetase: Bache_0756.
  Nicotinate => Nicotinate D-ribonucleotide. Nicotinate D-ribonucleotide + Diphosphate + ADP + Orthophosphate <=> Nicotinate + 5-Phospho-alpha-D-ribose 1-diphosphate + ATP + H2O + H+ (R01724, EC 6.3.4.21). Catalysed by nicotinate phosphoribosyltransferase: Bache_2251.
  Cob(I)alamin => Cobamide coenzyme. ATP + Cob(I)alamin <=> Triphosphate + Cobamide coenzyme (R01492, EC 2.5.1.17). Catalysed by cob(I)alamin adenosyltransferase: Bache_1017, Bache_2250.
  Pyridoxine <=> Pyridoxine phosphate. ATP + Pyridoxine <=> ADP + Pyridoxine phosphate (R01909, EC 2.7.1.35). Catalysed by pyridoxine kinase: Bache_1576.
  7,8-Dihydrobiopterin => Tetrahydrobiopterin. Tetrahydrobiopterin + NADP+ <=> 7,8-Dihydrobiopterin + NADPH + H+ (R11765, EC 1.5.1.3). Catalysed by dihydrofolate reductase: Bache_3298.
  THF-polyglutamate <=> THF-polyglutamate. ATP + THF-polyglutamate(n) + L-Glutamate <=> ADP + Orthophosphate + THF-polyglutamate(n+1) (R04241, EC 6.3.2.17). Catalysed by dihydrofolate synthase / folylpolyglutamate synthase: Bache_1895.

## Modules complete in this genome
  Tetrahydrofolate biosynthesis, GTP => THF (M00126)
  De novo pyrimidine biosynthesis, glutamine (+ PRPP) => UMP (M00051)
  C1-unit interconversion, prokaryotes (M00140)
  NAD biosynthesis, aspartate => quinolinate => NAD (M00115)
  Pantothenate biosynthesis, valine/L-aspartate => pantothenate (M00119)
  Coenzyme A biosynthesis, pantothenate => CoA (M00120)
  Cobalamin biosynthesis, cobyrinate a,c-diamide => cobalamin (M00122)
  Biotin biosynthesis, pimeloyl-ACP/CoA => biotin (M00123)
  Lipoic acid biosynthesis, plants and bacteria, octanoyl-ACP => dihydrolipoyl-E2/H (M00881)
